M_xanthus_model_V3 (BondonMickael/M_xanthus-E_coli-Predation): Alternate Carbon Metabolism
Organism: an organism or community that the file does not name
8 reactions and 8 genes.
The model file names no subsystems; reactions are grouped by the subsystem or pathway that their identifiers have in BiGG, VMH, KEGG or MetaCyc, so a group may be only a fragment of its pathway.

- H2O + LACT ⇌ Galactose + D-Glucose in the cytosol. Lactose galactohydrolase (EC 3.2.1.108, 3.2.1.23), encoded by MXAN_6303. Rhea 28662, 10079; KEGG R01100, R06114; MetaNetX MNXR101000.
- Maltose + Maltohexaose ⇌ D-Glucose + Maltoheptaose in the cytosol. Amylomaltase (maltohexaose) (EC 2.4.1.25), encoded by MXAN_0529 and MXAN_6463. MetaNetX MNXR138050.
- Acetyl-CoA + Maltose → Acetyl-maltose + CoA in the cytosol. Acetyl-CoA:maltose O-acetyltransferase (EC 2.3.1.79), encoded by MXAN_3892. Rhea 10459; KEGG R06251, R01556; MetaNetX MNXR101351.
- ATP + D-Fructose → ADP + D-fructose-6-phosphate + H+ in the cytosol. ATP:D-fructose 6-phosphotransferase (EC 2.7.1.4, 2.7.1.1), encoded by MXAN_3087. Rhea 16128; KEGG R00760; MetaNetX MNXR138514.
- Glycerone-phosphate + H2O → Glycerone + Phosphate in the cytosol. Glycerone phosphate phosphohydrolase (alkaline optimum) (EC 3.1.3.2, 3.1.3.1), encoded by MXAN_4457 and MXAN_1389. Rhea 51731, 51729; KEGG R01010; MetaNetX MNXR95764.
- Maltohexaose + Phosphate ⇌ Glucose-1-phosphate + Maltopentaose in the cytosol. Maltodextrin phosphorylase (maltohexaose), encoded by MXAN_5831. MetaNetX MNXR140397, MNXR138620.
- Maltopentaose + Phosphate ⇌ Glucose-1-phosphate + Maltotetraose in the cytosol. Maltodextrin phosphorylase (maltopentaose), encoded by MXAN_5831. MetaNetX MNXR138619, MNXR140396.
- Glycolate + Ubiquinone-8 → Glyoxalate + Ubiquinol-8 in the cytosol. Glycolate oxidase, no gene assigned. MetaNetX MNXR100339.